PlantCoreMetabolism v1.3.0 (ljs1002/Cannell-et-al-Marchantia-carbon-conversion-efficiency): C4 photosynthetic carbon assimilation cycle
Organism: an organism or community that the file does not name
5 reactions.

1. MALIC-NADP-RXN:Malate dehydrogenase (oxaloacetate decarboxylating) (NADP+), EC 1.1.1.40
   L-Malate + NADP => CARBON-DIOXIDE + NADPH + Pyruvate  (plastid)

2. PYRUVATEORTHOPHOSPHATE-DIKINASE-RXN:Pyruvate,phosphate dikinase, EC 2.7.9.1
   0.1 aATP + Pyruvate + Pi + 0.9 ATP => AMP + 1.55 H+ + 0.55 PPi + 0.45 bPPI + PHOSPHO-ENOL-PYRUVATE  (plastid)

3. MALIC-NADP-RXN:Malate dehydrogenase (oxaloacetate decarboxylating) (NADP+), EC 1.1.1.40
   NADP + L-Malate => NADPH + Pyruvate + CARBON-DIOXIDE  (cytoplasm)

4. PYRUVATEORTHOPHOSPHATE-DIKINASE-RXN:Pyruvate,phosphate dikinase, EC 2.7.9.1
   Pyruvate + 0.7 Pi + 0.35 aATP + 0.3 aPi + 0.65 ATP => 1.3 H+ + 0.35 aPPI + AMP + 0.65 PPi + PHOSPHO-ENOL-PYRUVATE  (cytoplasm)

5. PEPCARBOX-RXN:Phosphoenolpyruvate carboxylase, EC 4.1.1.31
   PHOSPHO-ENOL-PYRUVATE + 0.3 H+ + H2CO3 => 0.7 Pi + 0.3 aPi + OXALACETIC_ACID  (cytoplasm)